Shewanella_sp__S8_bc8__testmultiplegenomes_RAST_fbamodel_SEED_model (TheMEMOLab/SalmonMicrobialGenomeAtlas_SMGA): Citrate cycle (TCA cycle)
Organism: Shewanella sp. S8
11 reactions and 10 genes.
The model file names no subsystems; reactions are grouped by the subsystem or pathway that their identifiers have in BiGG, VMH, KEGG or MetaCyc, so a group may be only a fragment of its pathway.

1. (S)-malate:NAD+ oxidoreductase (rxn00248_c0), EC 1.1.1.299, 1.1.1.37
   NAD + L-Malate ⇌ NADH + Oxaloacetate + H+  (cytosol_0)
   Genes: Shewanella_sp._S8_bc8__testmultiplegenomes.RAST.CDS.1629

2. acetyl CoA oxaloacetate C acetyltransferase thioester hydrolysing (rxn00256_c0), EC 2.3.3.1, 2.3.3.16, 2.3.3.3
   H2O + Acetyl-CoA + Oxaloacetate → CoA + H+ + Citrate  (cytosol_0)
   Genes: Shewanella_sp._S8_bc8__testmultiplegenomes.RAST.CDS.2818

3. citrate hydro lyase cis aconitate forming (rxn00974_c0), EC 4.2.1.3, 4.2.1.4
   Citrate ⇌ H2O + cis-Aconitate  (cytosol_0)
   Genes: Shewanella_sp._S8_bc8__testmultiplegenomes.RAST.CDS.1385

4. isocitrate hydro lyase cis aconitate forming (rxn01388_c0), EC 4.2.1.3
   Isocitrate ⇌ H2O + cis-Aconitate  (cytosol_0)
   Genes: Shewanella_sp._S8_bc8__testmultiplegenomes.RAST.CDS.1385

5. Succinate:CoA ligase (ADP-forming) (rxn00285_c0), EC 6.2.1.5
   ATP + CoA + Succinate ⇌ ADP + Phosphate + Succinyl-CoA  (cytosol_0)
   Genes: Shewanella_sp._S8_bc8__testmultiplegenomes.RAST.CDS.2825 and Shewanella_sp._S8_bc8__testmultiplegenomes.RAST.CDS.2826

6. succinyl-CoA:enzyme N6-(dihydrolipoyl)lysine S-succinyltransferase (rxn01872_c0), EC 2.3.1.61
   Succinyl-CoA + Dihydrolipoamide ⇌ CoA + S-Succinyldihydrolipoamide  (cytosol_0)
   Genes: Shewanella_sp._S8_bc8__testmultiplegenomes.RAST.CDS.2824

7. 3-Carboxy-1-hydroxypropyl-ThPP:lipoamde (rxn02376_c0), EC 1.2.4.2
   Lipoamide + 3-Carboxy-1-hydroxypropyl-ThPP ⇌ TPP + S-Succinyldihydrolipoamide  (cytosol_0)
   Genes: Shewanella_sp._S8_bc8__testmultiplegenomes.RAST.CDS.2823

8. 2-Oxoglutarate:Thiamin diphosphate 2-oxidoreductase(decarboxylating (rxn00441_c0), EC 1.2.4.2
   2-Oxoglutarate + TPP + H+ → CO2 + 3-Carboxy-1-hydroxypropyl-ThPP  (cytosol_0)
   Genes: Shewanella_sp._S8_bc8__testmultiplegenomes.RAST.CDS.2823

9. S malate hydro lyase fumarate forming (rxn00799_c0), EC 4.2.1.2
   L-Malate ⇌ H2O + Fumarate  (cytosol_0)
   Genes: Shewanella_sp._S8_bc8__testmultiplegenomes.RAST.CDS.276 or Shewanella_sp._S8_bc8__testmultiplegenomes.RAST.CDS.3402

10. Isocitrate:NADP+ oxidoreductase (decarboxylating) (rxn01387_c0), EC 1.1.1.42
   NADP + Isocitrate ⇌ NADPH + H+ + Oxalosuccinate  (cytosol_0)
   Genes: Shewanella_sp._S8_bc8__testmultiplegenomes.RAST.CDS.2864

11. oxalosuccinate carboxy lyase 2 oxoglutarate forming (rxn00199_c0), EC 1.1.1.42, 4.1.1.-
   H+ + Oxalosuccinate → CO2 + 2-Oxoglutarate  (cytosol_0)
   Genes: Shewanella_sp._S8_bc8__testmultiplegenomes.RAST.CDS.2864

Genes: Shewanella_sp._S8_bc8__testmultiplegenomes.RAST.CDS.2864, Shewanella_sp._S8_bc8__testmultiplegenomes.RAST.CDS.2823, Shewanella_sp._S8_bc8__testmultiplegenomes.RAST.CDS.2824, Shewanella_sp._S8_bc8__testmultiplegenomes.RAST.CDS.1629, Shewanella_sp._S8_bc8__testmultiplegenomes.RAST.CDS.2825, Shewanella_sp._S8_bc8__testmultiplegenomes.RAST.CDS.2826, Shewanella_sp._S8_bc8__testmultiplegenomes.RAST.CDS.276, Shewanella_sp._S8_bc8__testmultiplegenomes.RAST.CDS.3402, Shewanella_sp._S8_bc8__testmultiplegenomes.RAST.CDS.1385, Shewanella_sp._S8_bc8__testmultiplegenomes.RAST.CDS.2818